Sulfur metabolism in Escherichia coli DEC4B
Subsystem of AGORA2 Escherichia coli DEC4B, a genome-scale metabolic model of Escherichia coli DEC4B, version 2.01. It holds 12 reactions and 21 genes.

- S-Alkyl-L-cysteine S-oxide <-> 2-aminoacrylic acid + Alkyl sulfenate in the cytosol. S-Alkyl-L-cysteine S-oxide alkyl-sulfenate-lyase, encoded by BC31_RS08995 or WP_001302355.1.
- 2 Aryl thiol + Hydroperoxide <-> Water + alcohol + Oxidized thiol-containing reductant (R-S-S-R) in the cytosol. thiol-containing-reductant:hydroperoxide oxidoreductase, encoded by WP_001068682.1 or WP_000152320.1.
- Water + S-Methyl-3-phospho-1-thio-D-glycerate <-> proton + S-Methyl-1-thio-D-glycerate + hydrogenphosphate in the cytosol. S-Methyl-3-phospho-1-thio-D-glycerate phosphohydrolase, encoded by BC31_RS07320 or WP_000032691.1.
- hydrogenphosphate + Sulfoacetaldehyde -> Acetyl phosphate + proton + Sulfite in the cytosol. Sulfoacetaldehyde acetyltransferase (EC 2.3.3.15), encoded by WP_001285914.1 or BC31_RS24840.
- 5 proton + 3 Nicotinamide adenine dinucleotide phosphate - reduced + Sulfite -> 3 Water + Hydrogen sulfide + 3 Nicotinamide adenine dinucleotide phosphate in the cytosol. sulfite reductase (NADPH2) (EC 1.8.1.2), encoded by 868150.3.3572_14.peg or 868150.3.3573_15.peg.
- 2 Reduced glutathione + thiosulfate(2-) <-> Oxidized glutathione + Hydrogen sulfide + Sulfite in the cytosol. Thiosulfate thiol sulfurtransferase, encoded by WP_000144581.1.
- hydrogen cyanide + thiosulfate(2-) <-> proton + Sulfite + thiocyanate in the cytosol. Thiosulfate Sulfurtransferase (EC 2.8.1.1), encoded by BC31_RS07120.
- ATP + GTP + Water + sulfate -> 5-adenylyl sulfate(2-) + GDP + hydrogenphosphate + Diphosphate in the cytosol. Sulfate adenyltransferase (EC 2.7.7.4), encoded by (BC31_RS10325 or WP_000372111.1) and BC31_RS10330.
- 2-Oxoglutarate + O2 + Taurine -> Aminoacetaldehyde + Carbon dioxide + proton + Sulfite + Succinate in the cytosol. Taurine dioxygenase (EC 1.14.11.17), encoded by BC31_RS24660.
- Reduced FMN + O2 + Taurine -> Aminoacetaldehyde + FMN + Water + proton + Sulfite in the cytosol. FMN-dependent monooxygenase taurine, encoded by BC31_RS21745 or WP_000055981.1.
- Water + Phosphoadenosine phosphosulfate + Reduced thioredoxin -> AMP + 2 proton + hydrogenphosphate + Sulfite + Oxidized thioredoxin in the cytosol. AMP,sulfite:thioredoxin-disulfide oxidoreductase(adenosine-5-phosphosulfate-forming) (EC 1.8.4.10), encoded by unknown gene and BC31_RS10275.
- proton + Nicotinamide adenine dinucleotide phosphate - reduced + Oxidized thioredoxin <-> Nicotinamide adenine dinucleotide phosphate + Reduced thioredoxin in the cytosol. Thioredoxin reductase (EC 1.8.1.9), encoded by BC31_RS21970 or WP_000537418.1.

Genes: BC31_RS08995, WP_001302355.1, WP_001068682.1, WP_000152320.1, BC31_RS07320, WP_000032691.1, BC31_RS10275, WP_001285914.1, BC31_RS24840, BC31_RS10325, WP_000372111.1, BC31_RS10330, 868150.3.3572_14.peg, 868150.3.3573_15.peg, BC31_RS24660, BC31_RS21745, WP_000055981.1, BC31_RS07120, BC31_RS21970, WP_000537418.1, WP_000144581.1